Aminobenzoate degradation in [Clostridium] sp. 42 12 & CAG:75 (metagenomic species pangenome msp_0194)
Subsystem of Gut microbiome atlas model msp_0194, a genome-scale metabolic model of [Clostridium] sp. 42 12 & CAG:75 (metagenomic species pangenome msp_0194). It holds 3 reactions.
The model file names no subsystems; reactions are grouped by the subsystem or pathway that their identifiers have in BiGG, VMH, KEGG or MetaCyc, so a group may be only a fragment of its pathway.

- H2O + Benzoyl phosphate => Phosphate + 2 H+ + Benzoate in the cytosol. Benzoyl phosphate phosphohydrolase (EC 3.6.1.7), no gene assigned.
- 2 H2O + Cyanobenzene <=> NH3 + Benzoate in the cytosol. Nitrile aminohydrolase (EC 3.5.5.1), no gene assigned.
- H2O + Benzamide => NH3 + Benzoate in the cytosol. Acylamide aminohydrolase (EC 3.5.1.4), no gene assigned.